# Cardiolipin Biosynthesis CL(12:0/a-13:0/18:0/19:0) (SMP0191750)

Organism: Homo sapiens
Category: Metabolite Pathway / Metabolic

## Summary
Cardiolipin (CL) is an important component of the inner mitochondrial membrane where it constitutes about 20% of the total lipid composition. It is essential for the optimal function of numerous enzymes that are involved in mitochondrial energy metabolism (Wikipedia). Cardiolipin biosynthesis occurs mainly in the mitochondria, but there also exists an alternative synthesis route for CDP-diacylglycerol that takes place in the endoplasmic reticulum. This second route may supplement this pathway. All membrane-localized enzymes are coloured dark green in the image. First, dihydroxyacetone phosphate (or glycerone phosphate) from glycolysis is used by the cytosolic enzyme glycerol-3-phosphate dehydrogenase [NAD(+)] to synthesize sn-glycerol 3-phosphate. Second, the mitochondrial outer membrane enzyme glycerol-3-phosphate acyltransferase esterifies an acyl-group to the sn-1 position of sn-glycerol 3-phosphate to form 1-acyl-sn-glycerol 3-phosphate (lysophosphatidic acid or LPA). Third, the enzyme 1-acyl-sn-glycerol-3-phosphate acyltransferase converts LPA into phosphatidic acid (PA or 1,2-diacyl-sn-glycerol 3-phosphate) by esterifying an acyl-group to the sn-2 position of the glycerol backbone. PA is then transferred to the inner mitochondrial membrane to continue cardiolipin synthesis. Fourth, magnesium-dependent phosphatidate cytidylyltransferase catalyzes the conversion of PA into CDP-diacylglycerol. Fifth, CDP-diacylglycerol--glycerol-3-phosphate 3-phosphatidyltransferase synthesizes phosphatidylglycerophosphate (PGP). Sixth, phosphatidylglycerophosphatase and protein-tyrosine phosphatase dephosphorylates PGP to form phosphatidylglycerol (PG). Last, cardiolipin synthase catalyzes the synthesis of cardiolipin by transferring a phosphatidyl group from a second CDP-diacylglycerol to PG. It requires a divalent metal cation cofactor.

## References
PMID 16678169, PMID 21173190, PMID 22409430, PMID 18238778, PMID 24549054, PMID 7772607, PMID 14702039, PMID 17974005